Nucleotide interconversion in Lactobacillus pasteurii DSM 23907 = CRBIP 24.76
Subsystem of Lactobacillus pasteurii DSM 23907 CRBIP 24 76 (ModelSEED/AGORA2_models), a genome-scale metabolic model of Lactobacillus pasteurii DSM 23907 = CRBIP 24.76. It holds 6 reactions and 3 genes.
The model file names no subsystems; reactions are grouped by the subsystem or pathway that their identifiers have in BiGG, VMH, KEGG or MetaCyc, so a group may be only a fragment of its pathway.

1. 2,3-Cyclic UMP 3-nucleotidohydrolase, EC 3.1.4.16
   2,3-cyclic UMP(1-) + H2O -> 3-UMP(2-) + H+  (cytoplasm)
   Genes: FC52_RS01645

2. 2,3-Cyclic CMP 3-nucleotidohydrolase, EC 3.1.4.16
   2,3-Cyclic CMP + H2O -> 3-cmp + H+  (cytoplasm)
   Genes: FC52_RS01645

3. 2,3-Cyclic AMP 3-nucleotidohydrolase, EC 3.1.4.16
   2,3-Cyclic AMP + H2O -> 3-AMP(2-) + H+  (cytoplasm)
   Genes: FC52_RS01645

4. 2,3-Cyclic GMP 3-nucleotidohydrolase, EC 3.1.4.16
   2,3-Cyclic GMP + H2O -> 3-GMP + H+  (cytoplasm)
   Genes: FC52_RS01645

5. ITPcytidine 5-phosphotransferase, EC 2.7.4.14
   Cytidine + ITP(3-) -> CMP + H+ + IDP(3-)  (cytoplasm)
   Genes: FC52_RS01580

6. UTPcytidine 5-phosphotransferase, EC 2.7.1.48
   Cytidine + UTP -> CMP + H+ + UDP  (cytoplasm)
   Genes: FC52_RS02945

Genes: FC52_RS01645, FC52_RS01580, FC52_RS02945